Pseudomonas_A_stutzeri_MAG_01_testmultiplegenomes (TheMEMOLab/SalmonMicrobialGenomeAtlas_SMGA): Pyrimidine metabolism
Organism: an organism or community that the file does not name
50 reactions and 40 genes.
The model file names no subsystems; reactions are grouped by the subsystem or pathway that their identifiers have in BiGG, VMH, KEGG or MetaCyc, so a group may be only a fragment of its pathway.

1. ATP 2 deoxy 5 hydroxymethylcytidine 5 diphosphate phosphotransferase (R_rxn00107), EC 2.7.4.6
   ATP + 2do5hmc5dp => ADP + 2do5hmc5tp  (cytosol)
   Genes: Pseudomonas_A_stutzeri_MAG_01__testmultiplegenomes.RAST.CDS.1319

2. UDP phosphohydrolase (R_rxn00116), EC 3.6.1.5, 3.6.1.6
   H2O + UDP => 2 H+ + Phosphate + UMP  (cytosol)
   Genes: Pseudomonas_A_stutzeri_MAG_01__testmultiplegenomes.RAST.CDS.1480

3. ATP UMP phosphotransferase (R_rxn00119), EC 2.7.4.14, 2.7.4.22, 2.7.4.4
   ATP + H+ + UMP <=> ADP + UDP  (cytosol)
   Genes: Pseudomonas_A_stutzeri_MAG_01__testmultiplegenomes.RAST.CDS.2681

4. Uridine 5 monophosphate phosphohydrolase (R_rxn00708), EC 3.1.3.5
   H2O + UMP => Phosphate + Uridine  (cytosol)
   Genes: Pseudomonas_A_stutzeri_MAG_01__testmultiplegenomes.RAST.CDS.4158 or Pseudomonas_A_stutzeri_MAG_01__testmultiplegenomes.RAST.CDS.1421 or Pseudomonas_A_stutzeri_MAG_01__testmultiplegenomes.RAST.CDS.2650

5. ATP UDP phosphotransferase (R_rxn00117), EC 2.7.4.6
   ATP + UDP <=> ADP + UTP  (cytosol)
   Genes: Pseudomonas_A_stutzeri_MAG_01__testmultiplegenomes.RAST.CDS.1319

6. UTP ammonia ligase ADP forming (R_rxn00410), EC 6.3.4.2
   ATP + Ammonium + UTP => 2 H+ + ADP + Phosphate + CTP  (cytosol)
   Genes: Pseudomonas_A_stutzeri_MAG_01__testmultiplegenomes.RAST.CDS.2665

7. CTP diphosphohydrolase diphosphate forming (R_rxn00367), EC 3.6.1.-, 3.6.1.65, 3.6.1.8
   H2O + CTP => 2 H+ + Diphosphate + CMP  (cytosol)
   Genes: Pseudomonas_A_stutzeri_MAG_01__testmultiplegenomes.RAST.CDS.1958

8. CTP aminohydrolase (R_rxn00407), EC 3.5.4.13
   H2O + H+ + CTP => Ammonium + UTP  (cytosol)
   Genes: Pseudomonas_A_stutzeri_MAG_01__testmultiplegenomes.RAST.CDS.487

9. UTP L glutamine amido ligase ADP forming (R_rxn00412), EC 6.3.4.2
   ATP + H2O + L-Glutamine + UTP => 2 H+ + ADP + Phosphate + L-Glutamate + CTP  (cytosol)
   Genes: Pseudomonas_A_stutzeri_MAG_01__testmultiplegenomes.RAST.CDS.2665

10. ATP CDP phosphotransferase (R_rxn00409), EC 2.7.4.6
   ATP + CDP <=> ADP + CTP  (cytosol)
   Genes: Pseudomonas_A_stutzeri_MAG_01__testmultiplegenomes.RAST.CDS.1319

11. 2 Deoxyuridine 5 triphosphate oxydized thioredoxin 2 oxidoreductase (R_rxn05235), EC 1.17.4.2
   CTP + Reduced thioredoxin => H2O + DCTP + Oxidized thioredoxin  (cytosol)
   Genes: Pseudomonas_A_stutzeri_MAG_01__testmultiplegenomes.RAST.CDS.1629

12. dCTP aminohydrolase (R_rxn01672), EC 3.5.4.13
   H2O + H+ + DCTP => Ammonium + DUTP  (cytosol)
   Genes: Pseudomonas_A_stutzeri_MAG_01__testmultiplegenomes.RAST.CDS.487

13. dUTP nucleotidohydrolase (R_rxn01519), EC 3.6.1.19, 3.6.1.23
   H2O + DUTP => 2 H+ + Diphosphate + DUMP  (cytosol)
   Genes: Pseudomonas_A_stutzeri_MAG_01__testmultiplegenomes.RAST.CDS.2817

14. ATP dUMP phosphotransferase (R_rxn01517), EC 2.7.4.4, 2.7.4.9
   ATP + H+ + DUMP <=> ADP + DUDP  (cytosol)
   Genes: Pseudomonas_A_stutzeri_MAG_01__testmultiplegenomes.RAST.CDS.2010

15. ATP dUDP phosphotransferase (R_rxn01678), EC 2.7.4.6
   ATP + DUDP <=> ADP + DUTP  (cytosol)
   Genes: Pseudomonas_A_stutzeri_MAG_01__testmultiplegenomes.RAST.CDS.1319

16. 5 10 Methylenetetrahydrofolate dUMP C methyltransferase (R_rxn01520), EC 2.1.1.45
   5,10-Methylenetetrahydrofolate + DUMP => 7,8-Dihydrofolate + DTMP  (cytosol)
   Genes: Pseudomonas_A_stutzeri_MAG_01__testmultiplegenomes.RAST.CDS.2758

17. Thymidylate 5 phosphohydrolase (R_rxn01145), EC 3.1.3.35, 3.1.3.5
   H2O + DTMP => Phosphate + Thymidine  (cytosol)
   Genes: Pseudomonas_A_stutzeri_MAG_01__testmultiplegenomes.RAST.CDS.4158 or Pseudomonas_A_stutzeri_MAG_01__testmultiplegenomes.RAST.CDS.1421 or Pseudomonas_A_stutzeri_MAG_01__testmultiplegenomes.RAST.CDS.2650

18. thymidine phosphate deoxy alpha D ribosyltransferase (R_rxn01146), EC 2.4.2.2, 2.4.2.4
   Phosphate + Thymidine <=> Thymine + 2-Deoxy-D-ribose 1-phosphate  (cytosol)
   Genes: Pseudomonas_A_stutzeri_MAG_01__testmultiplegenomes.RAST.CDS.1758 or Pseudomonas_A_stutzeri_MAG_01__testmultiplegenomes.RAST.CDS.580 or Pseudomonas_A_stutzeri_MAG_01__testmultiplegenomes.RAST.CDS.269

19. deoxyuridine orthophosphate 2 deoxy D ribosyltransferase (R_rxn01799), EC 2.4.2.1, 2.4.2.23, 2.4.2.3
   Phosphate + Deoxyuridine <=> Uracil + 2-Deoxy-D-ribose 1-phosphate  (cytosol)
   Genes: Pseudomonas_A_stutzeri_MAG_01__testmultiplegenomes.RAST.CDS.578

20. UMP diphosphate phospho alpha D ribosyltransferase (R_rxn00711), EC 2.4.2.9
   5-Phospho-alpha-D-ribose 1-diphosphate + Uracil => H+ + Diphosphate + UMP  (cytosol)
   Genes: Pseudomonas_A_stutzeri_MAG_01__testmultiplegenomes.RAST.CDS.1610 and Pseudomonas_A_stutzeri_MAG_01__testmultiplegenomes.RAST.CDS.2285

21. uracil FMNH2 oxygen oxidoreductase uracil hydroxylating ring opening (R_rxn16776), EC 1.14.99.46
   O2 + Uracil + Reduced FMN => FMN + (2Z)-3-(carbamoylamino)prop-2-eneperoxoic acid  (cytosol)
   Genes: Pseudomonas_A_stutzeri_MAG_01__testmultiplegenomes.RAST.CDS.1721

22. Z 3 ureidoacrylate peracid amidohydrolase (R_rxn16794), EC 3.5.1.-, 3.5.1.110
   H2O + (2Z)-3-(carbamoylamino)prop-2-eneperoxoic acid <=> H+ + cbmt + (2Z)-3-aminoprop-2-eneperoxoic acid  (cytosol)
   Genes: Pseudomonas_A_stutzeri_MAG_01__testmultiplegenomes.RAST.CDS.1722

23. Ureidoacrylate amidohydrolase (R_rxn16826), EC 3.5.1.110
   H2O + (2Z)-3-(carbamoylamino)prop-2-enoate <=> H+ + cbmt + (2Z)-3-aminoprop-2-enoate  (cytosol)
   Genes: Pseudomonas_A_stutzeri_MAG_01__testmultiplegenomes.RAST.CDS.1722

24. R09983 (R_rxn16829), EC 3.5.1.-
   H2O + H+ + (2Z)-3-aminoprop-2-enoate => Ammonium + Malonate semialdehyde  (cytosol)
   Genes: Pseudomonas_A_stutzeri_MAG_01__testmultiplegenomes.RAST.CDS.1724

25. ATP dTMP phosphotransferase (R_rxn01513), EC 2.7.4.12, 2.7.4.13, 2.7.4.9
   ATP + H+ + DTMP <=> ADP + DTDP  (cytosol)
   Genes: Pseudomonas_A_stutzeri_MAG_01__testmultiplegenomes.RAST.CDS.2010

26. ATP dTDP phosphotransferase (R_rxn01512), EC 2.7.4.6
   ATP + DTDP <=> ADP + DTTP  (cytosol)
   Genes: Pseudomonas_A_stutzeri_MAG_01__testmultiplegenomes.RAST.CDS.1319

27. 2 Deoxyuridine 5 monophosphate phosphohydrolase (R_rxn01521), EC 3.1.3.5
   H2O + DUMP => Phosphate + Deoxyuridine  (cytosol)
   Genes: Pseudomonas_A_stutzeri_MAG_01__testmultiplegenomes.RAST.CDS.2650 or Pseudomonas_A_stutzeri_MAG_01__testmultiplegenomes.RAST.CDS.2650 or Pseudomonas_A_stutzeri_MAG_01__testmultiplegenomes.RAST.CDS.1421 or Pseudomonas_A_stutzeri_MAG_01__testmultiplegenomes.RAST.CDS.4158

28. ATP dCDP phosphotransferase (R_rxn01673), EC 2.7.4.6
   ATP + DCDP <=> ADP + DCTP  (cytosol)
   Genes: Pseudomonas_A_stutzeri_MAG_01__testmultiplegenomes.RAST.CDS.1319

29. Uridine triphosphate pyrophosphohydrolase (R_rxn00463), EC 3.6.1.19, 3.6.1.8
   H2O + UTP => 2 H+ + Diphosphate + UMP  (cytosol)
   Genes: Pseudomonas_A_stutzeri_MAG_01__testmultiplegenomes.RAST.CDS.1958

30. 2 Deoxyuridine 5 triphosphate oxydized thioredoxin 2 oxidoreductase (R_rxn05236), EC 1.17.4.2
   UTP + Reduced thioredoxin => H2O + DUTP + Oxidized thioredoxin  (cytosol)
   Genes: Pseudomonas_A_stutzeri_MAG_01__testmultiplegenomes.RAST.CDS.1629

31. Cytidine 5 monophosphate phosphoribohydrolase (R_rxn00362), EC 3.2.2.10
   H2O + CMP <=> Alpha-D-Ribose 5-phosphate + Cytosine  (cytosol)
   Genes: Pseudomonas_A_stutzeri_MAG_01__testmultiplegenomes.RAST.CDS.693

32. Cytosine aminohydrolase (R_rxn00717), EC 3.5.4.1
   H2O + H+ + Cytosine => Ammonium + Uracil  (cytosol)
   Genes: Pseudomonas_A_stutzeri_MAG_01__testmultiplegenomes.RAST.CDS.1694

33. Cytidine 5 monophosphate phosphohydrolase (R_rxn00363), EC 3.1.3.5, 3.1.3.91
   H2O + CMP => Phosphate + Cytidine  (cytosol)
   Genes: Pseudomonas_A_stutzeri_MAG_01__testmultiplegenomes.RAST.CDS.4158 or Pseudomonas_A_stutzeri_MAG_01__testmultiplegenomes.RAST.CDS.1421 or Pseudomonas_A_stutzeri_MAG_01__testmultiplegenomes.RAST.CDS.2650

34. Cytidine aminohydrolase (R_rxn01368), EC 3.5.4.5
   H2O + H+ + Cytidine => Ammonium + Uridine  (cytosol)
   Genes: Pseudomonas_A_stutzeri_MAG_01__testmultiplegenomes.RAST.CDS.584

35. ATP CMP phosphotransferase (R_rxn00364), EC 2.7.4.14, 2.7.4.25
   ATP + H+ + CMP <=> ADP + CDP  (cytosol)
   Genes: Pseudomonas_A_stutzeri_MAG_01__testmultiplegenomes.RAST.CDS.636

36. CDP phosphohydrolase (R_rxn00366), EC 3.6.1.5, 3.6.1.6
   H2O + CDP => 2 H+ + Phosphate + CMP  (cytosol)
   Genes: Pseudomonas_A_stutzeri_MAG_01__testmultiplegenomes.RAST.CDS.1480

37. 2 Deoxycytidine diphosphate oxidized thioredoxin 2 oxidoreductase (R_rxn06076), EC 1.17.4.1
   CDP + Reduced thioredoxin => H2O + DCDP + Oxidized thioredoxin  (cytosol)
   Genes: Pseudomonas_A_stutzeri_MAG_01__testmultiplegenomes.RAST.CDS.3065 or Pseudomonas_A_stutzeri_MAG_01__testmultiplegenomes.RAST.CDS.3067

38. ATP dCMP phosphotransferase (R_rxn01219), EC 2.7.4.14, 2.7.4.25
   ATP + H+ + DCMP <=> ADP + DCDP  (cytosol)
   Genes: Pseudomonas_A_stutzeri_MAG_01__testmultiplegenomes.RAST.CDS.636

39. hydrogen carbonate L glutamine amido ligase ADP forming carbamate phosphorylating (R_rxn00414), EC 6.3.5.5
   2 ATP + H2O + L-Glutamine + Bicarbonate => 2 H+ + 2 ADP + Phosphate + L-Glutamate + Carbamoyl phosphate  (cytosol)
   Genes: Pseudomonas_A_stutzeri_MAG_01__testmultiplegenomes.RAST.CDS.828 and Pseudomonas_A_stutzeri_MAG_01__testmultiplegenomes.RAST.CDS.827

40. carbamoyl phosphate L aspartate carbamoyltransferase (R_rxn01018), EC 2.1.3.2
   Carbamoyl phosphate + L-Aspartate => H+ + Phosphate + N-Carbamoyl-L-aspartate  (cytosol)
   Genes: Pseudomonas_A_stutzeri_MAG_01__testmultiplegenomes.RAST.CDS.1609

41. S dihydroorotate amidohydrolase (R_rxn01465), EC 3.5.2.3
   H2O + dhor_S <=> H+ + N-Carbamoyl-L-aspartate  (cytosol)
   Genes: Pseudomonas_A_stutzeri_MAG_01__testmultiplegenomes.RAST.CDS.3548 or Pseudomonas_A_stutzeri_MAG_01__testmultiplegenomes.RAST.CDS.1608

42. P1 P4 bis5 uridyl tetraphosphate uridylohydrolase (R_rxn00714), EC 3.6.1.17
   H2O + up4g => H+ + UMP + UTP  (cytosol)
   Genes: Pseudomonas_A_stutzeri_MAG_01__testmultiplegenomes.RAST.CDS.2140 or Pseudomonas_A_stutzeri_MAG_01__testmultiplegenomes.RAST.CDS.610

43. 5 Methylcytosine aminohydrolase (R_rxn01025), EC 3.5.4.1
   H2O + H+ + 5mtc => Ammonium + Thymine  (cytosol)
   Genes: Pseudomonas_A_stutzeri_MAG_01__testmultiplegenomes.RAST.CDS.1694

44. Orotidine 5 phosphate diphosphate phospho alpha D ribosyl transferase (R_rxn01362), EC 2.4.2.10
   5-Phospho-alpha-D-ribose 1-diphosphate + Orotate => H+ + Diphosphate + Orotidine 5'-phosphate  (cytosol)
   Genes: Pseudomonas_A_stutzeri_MAG_01__testmultiplegenomes.RAST.CDS.2812

45. orotidine 5 phosphate carboxy lyase UMP forming (R_rxn00710), EC 4.1.1.23
   H+ + Orotidine 5'-phosphate => CO2 + UMP  (cytosol)
   Genes: Pseudomonas_A_stutzeri_MAG_01__testmultiplegenomes.RAST.CDS.3429

46. NADPH oxidized thioredoxin oxidoreductase (R_rxn05289), EC 1.6.4.5, 1.8.1.9
   NADP+ + Reduced thioredoxin => H+ + NADPH + Oxidized thioredoxin  (cytosol)
   Genes: Pseudomonas_A_stutzeri_MAG_01__testmultiplegenomes.RAST.CDS.3595 or Pseudomonas_A_stutzeri_MAG_01__testmultiplegenomes.RAST.CDS.1682 or Pseudomonas_A_stutzeri_MAG_01__testmultiplegenomes.RAST.CDS.3919

47. 2 Deoxyuridine 5 diphosphate oxidized thioredoxin 2 oxidoreductase (R_rxn06075), EC 1.17.4.1
   UDP + Reduced thioredoxin => H2O + DUDP + Oxidized thioredoxin  (cytosol)
   Genes: Pseudomonas_A_stutzeri_MAG_01__testmultiplegenomes.RAST.CDS.3065 or Pseudomonas_A_stutzeri_MAG_01__testmultiplegenomes.RAST.CDS.3067

48. 2 Deoxycytidine 5 monophosphate phosphohydrolase (R_rxn01218), EC 3.1.3.-, 3.1.3.5
   H2O + DCMP => Phosphate + Deoxycytidine  (cytosol)
   Genes: Pseudomonas_A_stutzeri_MAG_01__testmultiplegenomes.RAST.CDS.2650 or Pseudomonas_A_stutzeri_MAG_01__testmultiplegenomes.RAST.CDS.1421 or Pseudomonas_A_stutzeri_MAG_01__testmultiplegenomes.RAST.CDS.4158

49. ATP deoxycitidine 5 phosphotransferase (R_rxn01220), EC 2.7.1.145, 2.7.1.74
   ATP + Deoxycytidine => H+ + ADP + DCMP  (cytosol)
   Genes: unknown gene

50. Deoxycytidine aminohydrolase (R_rxn01800), EC 3.5.4.14, 3.5.4.5
   H2O + H+ + Deoxycytidine => Ammonium + Deoxyuridine  (cytosol)
   Genes: Pseudomonas_A_stutzeri_MAG_01__testmultiplegenomes.RAST.CDS.584